A KEGG organism pathway
Organism: Cellulomonas shaoxiangyii (Prokaryotes > Bacteria > Actinomycetota > Cellulomonas)
The steps and any description are KEGG's general ones. This genome's genes are matched to them by orthology.

Reactions
- Nitrite => Ammonia. Ammonia + 3 NAD+ + 2 H2O <=> Nitrite + 3 NADH + 3 H+ (R00787, EC 1.7.1.15). Catalysed by nitrite reductase (NADH) large subunit: nirB (E5225_09350); nitrite reductase (NADH) small subunit: nirD (E5225_09345).

This pathway is Nitrogen cycle - Cellulomonas shaoxiangyii.
KEGG pathway celz01310
Class: Pathway map

This map is essentially the same as map00910 Nitrogen metabolism, but an emphasis here is how chemical compounds are transformed as a biogeochemical cycle and how different microorganisms are involved in specific transformation processes represented by KEGG module M numbers. They include: nitrogen fixation of converting atmospheric nitrogen to ammonia by diazotrophs, such as Rhizobium and Klebsiella, nitrification or oxidation of ammonia to nitrite and nitrate by denitrifying bacteria, such as Nitrosospira, denitrification or reduction of nitrate ultimately to molecular nitrogen by denitrifying bacteria, such as Pseudomonas, dissimilatory nitrate reduction from nitrate to ammonia by many bacteria including Enterobacteria, and annamox or anaerobic ammonium oxidation for conversion of nitrite and ammonium ion directly to molecular nitrogen by certain Planctomycetota. In the nitrogen cycle, eukaryotes are involved only in the energy-consuming assimilatory nitrate reduction. More details of organism groups responsible for each transformation step can be viewed from Taxonomy mapping.
